One subsystem of The Consensus Genome-Scale Metabolic Model of Yeast (hongzhonglu/digital_cell_course), a genome-scale metabolic model of Saccharomyces cerevisiae S288C: 8 reactions and 8 genes.

1. hydroxymethylglutaryl CoA reductase, EC 1.1.1.34
   3-hydroxy-3-methylglutaryl-CoA + 2 H+ + 2 NADPH => (R)-mevalonate + CoA + 2 NADP(+)  (cytoplasm)
   Genes: HMG2 [YLR450W] or HMG1 [YML075C]
   Note: alternative MetaNetX ID MNXR100659 (PR #220)

2. mevalonate kinase (atp), EC 2.7.1.36
   (R)-mevalonate + ATP => (R)-5-phosphomevalonic acid + ADP + H+  (cytoplasm)
   Genes: ERG12 [YMR208W]

3. phosphomevalonate kinase, EC 2.7.4.2
   (R)-5-phosphomevalonic acid + ATP => (R)-5-diphosphomevalonic acid + ADP  (cytoplasm)
   Genes: ERG8 [YMR220W]

4. mevalonate pyrophoshate decarboxylase, EC 4.1.1.33
   (R)-5-diphosphomevalonic acid + ATP => ADP + CO2 + isopentenyl diphosphate + phosphate  (cytoplasm)
   Genes: MVD1 [YNR043W]

5. dimethylallyltranstransferase, EC 2.5.1.1, 2.5.1.10
   isopentenyl diphosphate + prenyl diphosphate(3-) => diphosphate + geranyl diphosphate  (cytoplasm)
   Genes: ERG20 [YJL167W]

6. geranyltranstransferase, EC 2.5.1.1, 2.5.1.10
   geranyl diphosphate + isopentenyl diphosphate => farnesyl diphosphate + diphosphate  (cytoplasm)
   Genes: ERG20 [YJL167W]

7. isopentenyl-diphosphate D-isomerase, EC 5.3.3.2
   isopentenyl diphosphate <=> prenyl diphosphate(3-)  (cytoplasm)
   Genes: IDI1 [YPL117C]

8. hydroxymethylglutaryl CoA synthase, EC 2.3.3.10
   acetoacetyl-CoA + acetyl-CoA + H2O => 3-hydroxy-3-methylglutaryl-CoA + CoA + H+  (mitochondrion)
   Genes: ERG13 [YML126C]

Subsystem: Terpenoid backbone biosynthesis